A KEGG organism pathway
Organism: Burkholderia sp. THE68 (Prokaryotes > Bacteria > Betaproteobacteria > Burkholderia)
Derived from the reference map by orthology, which does not show that the pathway is active here.
Only part of this genome's gene assignments is listed here.

Reaction sequence 1
(1) D-Glucose 1-phosphate => dTDP-glucose. dTTP + D-Glucose 1-phosphate <=> Diphosphate + dTDP-glucose (R02328, EC 2.7.7.24). Catalysed by glucose-1-phosphate thymidylyltransferase: rmlA (BTHE68_19760).
(2) dTDP-glucose => dTDP-4-oxo-6-deoxy-D-glucose. dTDP-glucose <=> dTDP-4-oxo-6-deoxy-D-glucose + H2O (R06513, EC 4.2.1.46). Catalysed by dTDP-glucose 4,6-dehydratase: rmlB (BTHE68_19770).
(3) dTDP-4-oxo-6-deoxy-D-glucose <=> dTDP-4-dehydro-beta-L-rhamnose (R06514, EC 5.1.3.13). Catalysed by dTDP-4-dehydrorhamnose 3,5-epimerase: rfbC (BTHE68_19750).
(4) dTDP-4-dehydro-beta-L-rhamnose => dTDP-L-rhamnose. dTDP-L-rhamnose + NADP+ <=> dTDP-4-dehydro-beta-L-rhamnose + NADPH + H+ (R02777, EC 1.1.1.133). Catalysed by dTDP-4-dehydrorhamnose reductase: BTHE68_15400, rfbD_2 (BTHE68_19740).

Name of this pathway: Polyketide sugar unit biosynthesis - Burkholderia sp. THE68
KEGG pathway burt00523
Class: Metabolism > Metabolism of terpenoids and polyketides

Modules complete in this genome
dTDP-L-Rha biosynthesis, Glc-1P => dTDP-L-Rha (M00793)
